One subsystem of 265669.9 (emmamglass/PATHGENN), a genome-scale metabolic model of Listeria monocytogenes serotype 4b str. F2365: 3 reactions and 3 genes.
The model file names no subsystems; reactions are grouped by the subsystem or pathway that their identifiers have in BiGG, VMH, KEGG or MetaCyc, so a group may be only a fragment of its pathway.
Identifiers like wci:WS105_0555 are KEGG genes, often of other species, which seem to stand in for this genome's matching genes.

- BIOT + ATP -> Biotinyl-5-AMP + PPi in the cytosol. Biotin:CoA ligase (AMP-forming) (EC 6.2.1.11, 6.3.4.10, 6.3.4.11), encoded by wci:WS105_0555 or lmf:LMOf2365_1933.
- Apo-[carboxylase] + Biotinyl-5-AMP <-> AMP + 2 H+ + Holo-[carboxylase] in the cytosol. Biotinyl-5'-AMP:apo-[carboxylase] ligase (AMP-forming) (EC 6.3.4.10, 6.3.4.11, 6.3.4.15), encoded by wci:WS105_0555 or lmf:LMOf2365_1933.
- 7-8-Diaminononanoate + ATP + CO2 -> Dethiobiotin + ADP + Phosphate + 3 H+ in the cytosol. 7,8-Diaminononanoate:carbon-dioxide cyclo-ligase (EC 6.3.3.3), encoded by sgl:SG1466.

Subsystem: Biotin metabolism